aerobic respiration I (cytochrome c) in an organism or community that the file does not name
Subsystem of Community_model_SEED_model (cshenry/fba_tools), a genome-scale metabolic model of an organism or community that the file does not name. It holds 4 reactions and 11 genes.
The model file names no subsystems; reactions are grouped by the subsystem or pathway that their identifiers have in BiGG, VMH, KEGG or MetaCyc, so a group may be only a fragment of its pathway.

- NADH + H+ + Ubiquinone-8 => NAD + Ubiquinol-8 in the cytosol_1. dihydronicotinamide adenine dinucleotide coenzyme Q reductase c1 (EC 1.6.5.2, 1.6.5.3, 1.6.5.9), encoded by CCESR16_IDBA.bin.002.genome.CDS.610.
- Succinate + Ubiquinone-8 <=> Fumarate + Ubiquinol-8 in the cytosol_1. fumarate reductase complex ie FRD involved in anaerobic respiration repressed in aerobic respiration c1 (EC 1.3.5.1, 1.3.99.1), encoded by CCESR16_IDBA.bin.002.genome.CDS.4057 or (CCESR16_IDBA.bin.002.genome.CDS.4057 and CCESR16_IDBA.bin.002.genome.CDS.4058).
- NADH + H+ + Ubiquinone-8 => NAD + Ubiquinol-8 in the cytosol_2. dihydronicotinamide adenine dinucleotide coenzyme Q reductase c2 (EC 1.6.5.2, 1.6.5.3, 1.6.5.9), encoded by CCESR16_IDBA.bin.001.genome.CDS.3954 or CCESR16_IDBA.bin.001.genome.CDS.3037 or CCESR16_IDBA.bin.001.genome.CDS.2516.
- Succinate + Ubiquinone-8 <=> Fumarate + Ubiquinol-8 in the cytosol_2. fumarate reductase complex ie FRD involved in anaerobic respiration repressed in aerobic respiration c2 (EC 1.3.5.1, 1.3.99.1), encoded by CCESR16_IDBA.bin.001.genome.CDS.2231 or unknown genes and CCESR16_IDBA.bin.001.genome.CDS.2229 and CCESR16_IDBA.bin.001.genome.CDS.2230 and CCESR16_IDBA.bin.001.genome.CDS.3713) or (CCESR16_IDBA.bin.001.genome.CDS.2232 and CCESR16_IDBA.bin.001.genome.CDS.2231).

Genes: CCESR16_IDBA.bin.002.genome.CDS.610, CCESR16_IDBA.bin.002.genome.CDS.4057, CCESR16_IDBA.bin.002.genome.CDS.4058, CCESR16_IDBA.bin.001.genome.CDS.3954, CCESR16_IDBA.bin.001.genome.CDS.3037, CCESR16_IDBA.bin.001.genome.CDS.2516, CCESR16_IDBA.bin.001.genome.CDS.2231, CCESR16_IDBA.bin.001.genome.CDS.2229, CCESR16_IDBA.bin.001.genome.CDS.2230, CCESR16_IDBA.bin.001.genome.CDS.3713, CCESR16_IDBA.bin.001.genome.CDS.2232